One subsystem of blankName (saracardoso/Metabolic_Models), a genome-scale metabolic model of Homo sapiens: 11 reactions and 8 genes.

- NAD+ + pregnenolone → H+ + NADH + pregn-5-ene-3,20-dione in the cytosol. MAR01979 (EC 1.1.1.145), encoded by HSD3B1 or HSD3B2. PMID 2243100, 2770297, 1944309, 12832414. Rhea 43925, 43924; KEGG R02216; MetaNetX MNXR123732. Closed in the default model.
- pregn-5-ene-3,20-dione → progesterone in the cytosol. MAR01980 (EC 5.3.3.1), encoded by HSD3B1 or HSD3B2. PMID 2243100, 2770297, 1944309, 12832414. Rhea 43929, 43928; MetaNetX MNXR123733. Closed in the default model.
- H+ + NADPH + O2 + progesterone → 17alpha-hydroxyprogesterone + H2O + NADP+ in the cytosol. MAR01981 (EC 1.14.99.9), encoded by CYP17A1. PMID 10406467. MetaNetX MNXR124743.
- 17alpha-hydroxyprogesterone + NADPH + O2 → 4-androstene-3,17-dione + acetate + H2O + NADP+ in the cytosol. MAR01985 (EC 1.14.99.-), encoded by CYP17A1 or BCO2. PMID 7578007, 10049998, 10049998, 7578007. KEGG R08206; MetaNetX MNXR102258.
- 17alpha-hydroxyprogesterone + H+ + NADPH + O2 → 11-deoxycortisol + H2O + NADP+ in the cytosol. MAR01988 (EC 1.14.99.10), encoded by CYP21A2. PMID 3487786, 3038528. MetaNetX MNXR124767.
- 17alpha-hydroxyprogesterone + NADPH + O2 → 4-androstene-3,17-dione + acetate + H2O + NADP+ in the endoplasmic reticulum. MAR01987 (EC 1.14.99.-), encoded by CYP17A1 or BCO2. PMID 7578007, 10049998, 10049998, 7578007. KEGG R08206. Closed in the default model.
- 11-deoxycortisol + H+ + NADPH + O2 → cortisol + H2O + NADP+ in the mitochondria. MAR01995 (EC 1.14.15.4), encoded by CYP11B1 or CYP11B2. PMID 2592361, 1741400, 9536209. KEGG R02843; MetaNetX MNXR107770, MNXR124769. Closed in the default model.
- cortisol + H+ + 2 NADPH + O2 → 11beta-hydroxyandrost-4-ene-3,17-dione + acetate + 2 H2O + 2 NADP+ in the mitochondria. MAR02000 (EC 1.14.15.4, 1.14.99.-), encoded by CYP17A1 or CYP11B1 or CYP11B2 or BCO2. PMID 10049998. MetaNetX MNXR103723.
- cortisol + NADP+ → cortisone + H+ + NADPH in the cytosol. MAR01996 (EC 1.1.1.146), encoded by HSD11B1. PMID 1885595. KEGG R02836; MetaNetX MNXR107764. Closed in the default model.
- cortisol + H+ + 2 NADPH + O2 → 11beta-hydroxyandrost-4-ene-3,17-dione + acetate + 2 H2O + 2 NADP+ in the cytosol. MAR01999 (EC 1.14.15.4, 1.14.99.9), encoded by CYP17A1 or CYP11B1 or CYP11B2 or BCO2. PMID 10049998. MetaNetX MNXR103723.
- cortisol + H+ + 2 NADPH + O2 → 11beta-hydroxyandrost-4-ene-3,17-dione + acetate + 2 H2O + 2 NADP+ in the endoplasmic reticulum. MAR02001 (EC 1.14.15.4, 1.14.99.-), encoded by CYP17A1 or CYP11B1 or CYP11B2 or BCO2. PMID 10049998. MetaNetX MNXR103724. Closed in the default model.

Genes: HSD3B1, HSD3B2, CYP17A1, BCO2, CYP21A2, CYP11B1, CYP11B2, HSD11B1

Subsystem: Glucocorticoid biosynthesis